AGORA2 Staphylococcus aureus PPUKM 775 2009: Histidine metabolism
Organism: Staphylococcus aureus PPUKM 775 2009
17 reactions and 16 genes.

1. ATP phosphoribosyltransferase (ATPPRT), EC 2.4.2.17
   ATP + 5-Phospho-alpha-D-ribose 1-diphosphate => Diphosphate + 1-(5-Phosphoribosyl)-ATP  (cytosol)
   Genes: 1235278.3.2879_2.peg

2. phosphoribosyl-ATP pyrophosphatase (PRATPP), EC 3.6.1.31
   H2O + 1-(5-Phosphoribosyl)-ATP => H+ + Diphosphate + 1-(5-Phosphoribosyl)-AMP  (cytosol)
   Genes: 1235278.3.2871_5_4.peg

3. phosphoribosyl-AMP cyclohydrolase (PRAMPC), EC 3.5.4.19
   H2O + 1-(5-Phosphoribosyl)-AMP => 1-(5-Phosphoribosyl)-5-[(5-phosphoribosylamino)methylideneamino]imidazole-4-carboxamide  (cytosol)
   Genes: 1235278.3.2871_5_4.peg

4. 1-(5-phosphoribosyl)-5-[(5-phosphoribosylamino)methylideneamino)imidazole-4-carboxamide isomerase (PRMICI), EC 5.3.1.16
   1-(5-Phosphoribosyl)-5-[(5-phosphoribosylamino)methylideneamino]imidazole-4-carboxamide <=> 5-[(5-phospho-1-deoxyribulos-1-ylamino)methylideneamino]-1-(5-phosphoribosyl)imidazole-4-carboxamide  (cytosol)
   Genes: 1235278.3.2873_6.peg

5. Imidazole-glycerol-3-phosphate synthase (IG3PS), EC 2.4.2.-
   L-glutamine + 5-[(5-phospho-1-deoxyribulos-1-ylamino)methylideneamino]-1-(5-phosphoribosyl)imidazole-4-carboxamide => 5-Amino-1-(5-Phospho-D-ribosyl)imidazole-4-carboxamide + D-erythro-1-(Imidazol-4-yl)glycerol 3-phosphate + L-glutamate + H+  (cytosol)
   Genes: 1235278.3.2874_7.peg

6. imidazoleglycerol-phosphate dehydratase (IGPDH), EC 4.2.1.19
   D-erythro-1-(Imidazol-4-yl)glycerol 3-phosphate => H2O + 3-(Imidazol-4-yl)-2-oxopropyl phosphate  (cytosol)
   Genes: 1235278.3.2875_8.peg

7. Histidinol-phosphate aminotransferase (EC 2.6.1.9) (HSTPTr)
   2-Oxoglutarate + L-Histidinol phosphate <=> L-glutamate + 3-(Imidazol-4-yl)-2-oxopropyl phosphate  (cytosol)
   Genes: C769_RS0114300 and C769_RS0103860

8. histidinol-phosphatase (HISTP), EC 3.1.3.15
   H2O + L-Histidinol phosphate => L-Histidinol + phosphate  (cytosol)

9. histidinol dehydrogenase (HISTD), EC 1.1.1.23
   H2O + L-Histidinol + 2 NAD+ => 3 H+ + L-histidine + 2 NADH  (cytosol)
   Genes: 1235278.3.2877_15.peg

10. Histidase (HISD), EC 4.3.1.3
   L-histidine => Ammonium + Urocanate  (cytosol)
   Genes: C769_RS0100070

11. Urocanase (URCN), EC 4.2.1.49
   H2O + Urocanate => 4-Imidazolone-5-propanoate  (cytosol)
   Genes: C769_RS0112495

12. Imidazolonepropionase (IZPN), EC 3.5.2.7
   4-Imidazolone-5-propanoate + H2O => N-Formimidoyl-L-glutamate + H+  (cytosol)
   Genes: C769_RS0112490

13. formimidoylglutamase (FGLU), EC 3.5.3.8
   N-Formimidoyl-L-glutamate + H2O + H+ => Formamide + L-glutamate  (cytosol)
   Genes: C769_RS0112510

14. L-histidinol:NAD+ oxidoreductase (HISTDOX)
   L-Histidinol + NAD+ <=> H+ + L-Histidinal + NADH  (cytosol)
   Genes: C769_RS0114305

15. L-histidinal:NAD+ oxidoreductase (HISTLOX)
   H2O + L-Histidinal + NAD+ => 2 H+ + L-histidine + NADH  (cytosol)
   Genes: C769_RS0114305

16. Imidazole Acetaldeyde Dehydrogenase (IMACTD), EC 1.2.1.3
   H2O + imidazole-4-acetaldehyde + NAD+ => 2 H+ + imidazol-4-ylacetate + NADH  (cytosol)
   Genes: C769_RS0109455 or C769_RS0111480

17. iad[c] amidohydrolase (INHINDH), EC 3.5.1.4
   H2O + Indole-3-acetamide => indole-3-acetate + Ammonium  (cytosol)
   Genes: C769_RS0109870

Genes: 1235278.3.2879_2.peg, C769_RS0112510, C769_RS0100070, 1235278.3.2877_15.peg, C769_RS0114305, C769_RS0114300, C769_RS0103860, 1235278.3.2874_7.peg, 1235278.3.2875_8.peg, C769_RS0109455, C769_RS0111480, C769_RS0109870, C769_RS0112490, 1235278.3.2871_5_4.peg, 1235278.3.2873_6.peg, C769_RS0112495